One subsystem of Veillonella dispar ATCC 17748 (cgj-tang/MAMBO_MCMC_run), a genome-scale metabolic model of Veillonella dispar ATCC 17748: 10 reactions and 7 genes.
The model file names no subsystems; reactions are grouped by the subsystem or pathway that their identifiers have in BiGG, VMH, KEGG or MetaCyc, so a group may be only a fragment of its pathway.

1. O-acetylhomoserine (thiol)-lyase, EC 2.5.1.49
   O-Acetyl-L-homoserine + Hydrogen sulfide -> acetate + H+ + L-homocysteine  (cytosol)
   Genes: 546273.3.peg.1686 [g62]

2. homocysteine S-methyltransferase, EC 2.1.1.10
   S-Adenosyl-L-methionine + L-homocysteine -> S-Adenosyl-L-homocysteine + H+ + L-methionine  (cytosol)
   Genes: 546273.3.peg.1768 [g293]

3. S-adenosylhomocysteine nucleosidase, EC 3.2.2.9
   S-Adenosyl-L-homocysteine + H2O -> Adenine + S-Ribosyl-L-homocysteine  (cytosol)

4. S-ribosylhomocysteine cleavage enzyme, EC 4.4.1.21
   S-Ribosyl-L-homocysteine -> 4,5-dihydroxy-2,3-pentanedione + L-homocysteine  (cytosol)

5. Homocysteine Methyltransferase, EC 2.1.1.10
   L-homocysteine + S-Methyl-L-methionine -> H+ + 2 L-methionine  (cytosol)
   Genes: g.2193.peg.533 [g294]

6. methionine adenosyltransferase, EC 1.1.1.40
   ATP + H2O + L-methionine -> S-Adenosyl-L-methionine + phosphate + Diphosphate  (cytosol)
   Genes: g.2193.peg.1167 [g358]

7. homoserine O-succinyltransferase, EC 2.3.1.46
   L-homoserine + Succinyl-CoA -> CoA + O-Succinyl-L-homoserine  (cytosol)
   Genes: 546273.3.peg.1685 [g311]

8. O-succinylhomoserine lyase (H2S), irreversible, EC 4.2.99.9
   Hydrogen sulfide + O-Succinyl-L-homoserine -> H+ + L-homocysteine + Succinate  (cytosol)
   Genes: 546273.3.peg.1683 [g359]

9. O-succinylhomoserine lyase (elimination), reversible, EC 4.2.99.9
   H2O + O-Succinyl-L-homoserine <-> 2-Oxobutanoate + H+ + Ammonium + Succinate  (cytosol)
   Genes: g.2193.peg.634 [g498]

10. O-Acetyl-L-homoserine succinate-lyase (adding cysteine), EC 2.5.1.48
   O-Acetyl-L-homoserine + L-cysteine -> acetate + L-cystathionine + H+  (cytosol)
   Genes: 546273.3.peg.1683 [g359]

Genes: 546273.3.peg.1686, 546273.3.peg.1768, g.2193.peg.533, 546273.3.peg.1685, g.2193.peg.1167, 546273.3.peg.1683, g.2193.peg.634

Subsystem: Methionine Metabolism